Arginine and proline metabolism in an organism or community that the file does not name
Subsystem of allComparisonData (diCenzo-GC/Tn-Core), a genome-scale metabolic model of an organism or community that the file does not name. It holds 10 reactions and 15 genes.
The model file names no subsystems; reactions are grouped by the subsystem or pathway that their identifiers have in BiGG, VMH, KEGG or MetaCyc, so a group may be only a fragment of its pathway.

- NAD + L-Proline ⇌ H+ + NADH + 1-Pyrroline-5-carboxylate in the cytosol. L-Proline:NAD+ 5-oxidoreductase (EC 1.5.1.2), encoded by smb20003 or smc02677. PROTEIN_ASSOCIATION:(smb20003 or proC);KEGG_RID:R01248;PROTEIN_CLASS:1.5.1.2
- 2-Oxoglutarate + N-Acetylornithine ⇌ L-Glutamate + 2-Acetamido-5-oxopentanoate in the cytosol. N2-Acetyl-L-ornithine:2-oxoglutarate aminotransferase (EC 2.6.1.11), encoded by smc02138 or smc02413. PROTEIN_ASSOCIATION:(argD or smc02413);KEGG_RID:R02283;PROTEIN_CLASS:2.6.1.11
- H+ + ATP + L-Glutamate ⇌ ADP + L-Glutamyl 5-phosphate in the cytosol. ATP:L-glutamate 5-phosphotransferase (EC 2.7.2.11), encoded by smc03252 or smc03776. PROTEIN_ASSOCIATION:(proB2 or proB1);KEGG_RID:R00239;PROTEIN_CLASS:2.7.2.11
- NADPH + L-Glutamyl 5-phosphate → NADP + Phosphate + L-Glutamate5-semialdehyde in the cytosol. L-Glutamate-5-semialdehyde:NADP+ 5-oxidoreductase (phosphorylationg) (EC 1.2.1.41), encoded by smc03777. PROTEIN_ASSOCIATION:proA;KEGG_RID:R03313;PROTEIN_CLASS:1.2.1.41
- L-Glutamate5-semialdehyde → H+ + H2O + 1-Pyrroline-5-carboxylate in the cytosol. L-glutamate 5-semialdehyde dehydratase (spontaneous), spontaneous (no gene). PROTEIN_ASSOCIATION:Spontaneous;KEGG_RID:R03314
- L-Glutamate + N-Acetylornithine ⇌ Ornithine + N-Acetyl-L-glutamate in the cytosol. N2-Acetyl-L-ornithine:L-glutamate N-acetyltransferase (EC 2.3.1.35), encoded by smc02450. PROTEIN_ASSOCIATION:argJ;KEGG_RID:R02282;PROTEIN_CLASS:2.3.1.35
- H+ + Ornithine → CO2 + Putrescine in the cytosol. L-Ornithine carboxy-lyase (EC 4.1.1.17), encoded by sma0680 or sma0682 or smc02983. PROTEIN_ASSOCIATION:(sma0680 or sma0682 or smc02983);KEGG_RID:R00670;PROTEIN_CLASS:4.1.1.17
- Carbamoylphosphate + Ornithine → 2 H+ + Phosphate + Citrulline in the cytosol. Carbamoyl-phosphate:L-ornithine carbamoyltransferase (EC 2.1.3.3), encoded by sma0695 or smc02137. PROTEIN_ASSOCIATION:(arcB or argF1);KEGG_RID:R01398;PROTEIN_CLASS:2.1.3.3
- H+ + ATP + N-Acetyl-L-glutamate ⇌ ADP + n-acetylglutamyl-phosphate in the cytosol. ATP:N-acetyl-L-glutamate 5-phosphotransferase (EC 2.7.2.8), encoded by smc01726. PROTEIN_ASSOCIATION:argB;KEGG_RID:R02649;PROTEIN_CLASS:2.7.2.8
- NADPH + n-acetylglutamyl-phosphate → NADP + Phosphate + 2-Acetamido-5-oxopentanoate in the cytosol. N-Acetyl-L-glutamate-5-semialdehyde:NADP+ 5-oxidoreductase (EC 1.2.1.38), encoded by smc01801. PROTEIN_ASSOCIATION:argC;KEGG_RID:R03443;PROTEIN_CLASS:1.2.1.38

Genes: smb20003, smc02677, smc02138, smc02413, sma0680, sma0682, smc02983, smc03777, smc03252, smc03776, smc01801, sma0695, smc02137, smc02450, smc01726